Aminoacyl-tRNA biosynthesis in Bacillus thuringiensis subsp. finitimus (strain YBT-020)
Subsystem of Path2Models BMID000000141584, a genome-scale metabolic model of Bacillus thuringiensis subsp. finitimus (strain YBT-020). It holds 26 reactions and 34 genes.
The model assigns no subsystems; reactions are grouped by the KEGG pathway of their KEGG reaction, so a group may be only a fragment of its pathway. Arrows are two-way because the pipeline did not curate directions.

- H(+) + phosphate + L-selenocysteinyl-tRNA(Sec) ⇌ selenophosphate + L-seryl-tRNA(Sec) in the intracellular. selenophosphate:L-seryl-tRNASec selenium transferase (EC 2.9.1.1), encoded by YBT020_23905. KEGG R08219.
- H(+) + ATP + L-serine + tRNA(Sec) ⇌ diphosphate(3-) + AMP + L-seryl-tRNA(Sec) in the intracellular. L-serine:tRNASec ligase (AMP-forming) (EC 6.1.1.11), encoded by YBT020_00065. KEGG R08218.
- H(+) + diphosphate(3-) + AMP + L-isoleucyl-tRNA(Ile) ⇌ L-isoleucine zwitterion + ATP + tRNA(Ile) in the intracellular. L-Isoleucine:tRNA(Ile) ligase (AMP-forming) (EC 6.1.1.5), encoded by YBT020_11245 or YBT020_19130. KEGG R03656.
- H(+) + diphosphate(3-) + AMP + Asn-tRNA(Asn) ⇌ L-asparagine zwitterion + ATP + tRNA(Asn) in the intracellular. L-Asparagine:tRNA(Asn) ligase (AMP-forming) (EC 6.1.1.22), encoded by YBT020_22415. KEGG R03648.
- ATP + L-aspartate(1-) + tRNA(Asn) ⇌ diphosphate(3-) + AMP + L-aspartyl-tRNA(Asn) in the intracellular. L-Aspartate:tRNAAsp ligase (AMP-forming) (EC 6.1.1.-, 6.1.1.23), encoded by YBT020_11265. KEGG R03647.
- ATP + L-aspartate(1-) + tRNA(Asp) ⇌ diphosphate(3-) + AMP + L-aspartyl-tRNA(Asn) in the intracellular. L-Aspartate:tRNA(Asp) ligase (AMP-forming) (EC 6.1.1.12, 6.1.1.23), encoded by YBT020_21685 or YBT020_11265. KEGG R05577.
- H2O + ATP + L-glutamine zwitterion + L-aspartyl-tRNA(Asn) ⇌ 2 H(+) + ADP + L-glutamate + Asn-tRNA(Asn) + phosphate in the intracellular. Asp-tRNA(Asn):L-glutamine amido-ligase (ADP-forming) (EC 6.3.5.6), encoded by YBT020_01640 or YBT020_01645 or YBT020_01650. KEGG R04212.
- H2O + ATP + L-glutamine zwitterion + L-glutamyl-tRNA(Glu) ⇌ 2 H(+) + ADP + L-glutamate + Gln-tRNA(Gln) + phosphate in the intracellular. Glu-tRNA(Gln):L-glutamine amido-ligase(ADP-forming) (EC 6.3.5.7), encoded by YBT020_01640 or YBT020_01645 or YBT020_01650. KEGG R03905.
- H(+) + ATP + tRNA(Gln) + L-glutamate ⇌ diphosphate(3-) + AMP + L-glutamyl-tRNA(Glu) in the intracellular. L-Glutamate:tRNA(Gln) ligase (AMP-forming) (EC 6.1.1.24), encoded by YBT020_00420. KEGG R03651.
- ATP + L-glutamate + tRNA(Glu) ⇌ diphosphate(3-) + AMP + L-glutamyl-tRNA(Glu) in the intracellular. L-glutamate:tRNA(Glu) ligase (AMP-forming) (EC 6.1.1.17, 6.1.1.24), encoded by YBT020_00420. KEGG R05578.
- H(+) + diphosphate(3-) + AMP + L-histidyl-tRNA(His) ⇌ L-histidine zwitterion + ATP + tRNA(His) in the intracellular. L-Histidine:tRNA(His) ligase (AMP-forming) (EC 6.1.1.21), encoded by YBT020_16375 or YBT020_21690. KEGG R03655.
- H(+) + diphosphate(3-) + AMP + L-phenylalanyl-tRNA(Phe) ⇌ ATP + tRNA(Phe) + L-phenylalanine in the intracellular. L-Phenylalanine:tRNA(Ala) ligase (AMP-forming) (EC 6.1.1.20), encoded by YBT020_22420 or YBT020_22425. KEGG R03660.
- 2 H(+) + diphosphate(3-) + AMP + Arg-tRNA(Arg) ⇌ ATP + L-argininium(1+) + tRNA(Arg) in the intracellular. L-Arginine:tRNA(Arg) ligase (AMP-forming) (EC 6.1.1.19), encoded by YBT020_11220 or YBT020_26750. KEGG R03646.
- H(+) + ATP + L-cysteine zwitterion + tRNA(Cys) ⇌ diphosphate(3-) + AMP + L-cysteinyl-tRNA(Cys) in the intracellular. L-Cysteine:tRNA(Cys) ligase (AMP-forming) (EC 6.1.1.16), encoded by YBT020_00430. KEGG R03650.
- H(+) + diphosphate(3-) + AMP + glycyl-tRNA(Gly) ⇌ glycine + ATP + tRNA(Gly) in the intracellular. glycine:tRNA(Gly) ligase (AMP-forming) (EC 6.1.1.14), encoded by YBT020_24135. KEGG R03654.
- H(+) + diphosphate(3-) + AMP + L-seryl-tRNA(Ser) ⇌ ATP + L-serine + tRNA(Ser) in the intracellular. L-Serine:tRNA(Ser) ligase (AMP-forming) (EC 6.1.1.11), encoded by YBT020_00065. KEGG R03662.
- H(+) + diphosphate(3-) + AMP + Met-tRNA(Met) ⇌ ATP + L-methionine zwitterion + tRNA(Met) in the intracellular. L-Methionine:tRNAMet ligase (AMP-forming) (EC 6.1.1.10), encoded by YBT020_00175. KEGG R03659.
- H(+) + diphosphate(3-) + AMP + L-valyl-tRNA(Val) ⇌ L-valine zwitterion + ATP + tRNA(Val) in the intracellular. L-Valine:tRNAVal ligase (AMP-forming) (EC 6.1.1.9), encoded by YBT020_21965. KEGG R03665.
- H(+) + diphosphate(3-) + AMP + Ala-tRNA(Ala) ⇌ ATP + L-alanine zwitterion + tRNA(Ala) in the intracellular. L-Alanine:tRNA(Ala) ligase (AMP-forming) (EC 6.1.1.7), encoded by YBT020_21620. KEGG R03038.
- H(+) + ATP + L-lysinium(1+) + MNXM95609 ⇌ diphosphate(3-) + AMP + L-lysyl-tRNA(Lys) in the intracellular. L-Lysine:tRNALys ligase (AMP-forming) (EC 6.1.1.6), encoded by YBT020_00370 or YBT020_12940. KEGG R03658.
- H(+) + diphosphate(3-) + AMP + Leu-tRNA(Leu) ⇌ L-leucine zwitterion + ATP + tRNA(Leu) in the intracellular. L-Leucine:tRNA(Leu) ligase (AMP-forming) (EC 6.1.1.4), encoded by YBT020_23335. KEGG R03657.
- H(+) + diphosphate(3-) + AMP + L-threonyl-tRNA(Thr) ⇌ L-threonine zwitterion + ATP + tRNA(Thr) in the intracellular. L-Threonine:tRNA(Thr) ligase (AMP-forming) (EC 6.1.1.3), encoded by YBT020_12115 or YBT020_22505. KEGG R03663.
- H(+) + diphosphate(3-) + AMP + L-tryptophyl-tRNA(Trp) ⇌ ATP + tRNA(Trp) + L-tryptophan zwitterion in the intracellular. L-Tryptophan -tRNA(Trp) ligase (AMP-forming) (EC 6.1.1.2), encoded by YBT020_06565 or YBT020_16505. KEGG R03664.
- H(+) + diphosphate(3-) + AMP + L-tyrosyl-tRNA(Tyr) ⇌ ATP + L-tyrosine zwitterion + tRNA(Tyr) in the intracellular. L-Tyrosine:tRNA(Tyr) ligase (AMP-forming) (EC 6.1.1.1), encoded by YBT020_22940 or YBT020_25210. KEGG R02918.
- H(+) + diphosphate(3-) + AMP + L-prolyl-tRNA(Pro) ⇌ L-proline + ATP + tRNA(Pro) in the intracellular. L-proline:tRNA(Pro) ligase (AMP-forming) (EC 6.1.1.15), encoded by YBT020_02515 or YBT020_18740. KEGG R03661.
- (6S)-5,6,7,8-tetrahydrofolate + N-formylmethionyl-tRNA(fMet) ⇌ 10-formyltetrahydrofolate(2-) + Met-tRNA(Met) in the intracellular. 10-Formyltetrahydrofolate:L-methionyl-tRNA N-formyltransferase (EC 2.1.2.9), encoded by YBT020_18980. KEGG R03940.

Genes: YBT020_23905, YBT020_18980, YBT020_11245, YBT020_19130, YBT020_22415, YBT020_16375, YBT020_21690, YBT020_22420, YBT020_22425, YBT020_11220, YBT020_26750, YBT020_00430, YBT020_24135, YBT020_21685, YBT020_11265, YBT020_00065, YBT020_00175, YBT020_21965, YBT020_21620, YBT020_00370, YBT020_12940, YBT020_23335, YBT020_12115, YBT020_22505, YBT020_06565, YBT020_16505, YBT020_22940, YBT020_25210, YBT020_02515, YBT020_18740, YBT020_01640, YBT020_01645, YBT020_01650, YBT020_00420